One subsystem of model1 (rafaefarrukh/BSc_Thesis), a genome-scale metabolic model of an organism or community that the file does not name: 1 reaction.
The model file names no subsystems; reactions are grouped by the subsystem or pathway that their identifiers have in BiGG, VMH, KEGG or MetaCyc, so a group may be only a fragment of its pathway.

Boundary reactions, cytosol, leaves the system: Poly-beta-hydroxybutyrate.

Subsystem: Intracellular source/sink